Cardiolipin Biosynthesis CL(10:0/11:0/12:0/i-16:0) (SMP0175927, PW177619)

Organism: Homo sapiens
Category: Metabolic

Reactions among these elements:
1. Dihydroxyacetone phosphate + NADH => Glycerol 3-phosphate + NAD; enzyme: Glycerol-3-phosphate dehydrogenase [NAD(+)], cytoplasmic (GPD1)
2. Decanoyl-CoA + Glycerol 3-phosphate => Coenzyme A + LysoPA(10:0/0:0); enzyme: Glycerol-3-phosphate acyltransferase (GPAM), glycerol-3-phosphate acyltransferase

Proteins:
Glycerol-3-phosphate dehydrogenase [NAD(+)], cytoplasmic (GPD1, P21695); 1-Acyl-sn-glycerol-3-phosphate acyltransferase epsilon (AGPAT5, Q9NUQ2); Phosphatidate cytidylyltransferase 2 (CDS2, O95674); CDP-diacylglycerol--glycerol-3-phosphate 3-phosphatidyltransferase, mitochondrial (PGS1, Q32NB8); Phosphatidylglycerophosphatase and protein-tyrosine phosphatase 1 (PTPMT1, Q8WUK0); Cardiolipin synthase (CRLS1, Q9UJA2); Glycerol-3-phosphate acyltransferase

Genes in the diagram:
GPAM

Metabolites:
Coenzyme A; Cytidine monophosphate; Cytidine triphosphate; Decanoyl-CoA; Dihydroxyacetone phosphate; Glycerol 3-phosphate; Hydrogen Ion; LysoPA(10:0/0:0); NAD; NADH; PG(16:0/16:0); Phosphate; Pyrophosphate; Undecanoyl-CoA; Water

Description:
Cardiolipin (CL) is an important component of the inner mitochondrial membrane where it constitutes about 20% of the total lipid composition. It is essential for the optimal function of numerous enzymes that are involved in mitochondrial energy metabolism (Wikipedia). Cardiolipin biosynthesis occurs mainly in the mitochondria, but there also exists an alternative synthesis route for CDP-diacylglycerol that takes place in the endoplasmic reticulum. This second route may supplement this pathway. All membrane-localized enzymes are coloured dark green in the image. First, dihydroxyacetone phosphate (or glycerone phosphate) from glycolysis is used by the cytosolic enzyme glycerol-3-phosphate dehydrogenase [NAD(+)] to synthesize sn-glycerol 3-phosphate. Second, the mitochondrial outer membrane enzyme glycerol-3-phosphate acyltransferase esterifies an acyl-group to the sn-1 position of sn-glycerol 3-phosphate to form 1-acyl-sn-glycerol 3-phosphate (lysophosphatidic acid or LPA). Third, the enzyme 1-acyl-sn-glycerol-3-phosphate acyltransferase converts LPA into phosphatidic acid (PA or 1,2-diacyl-sn-glycerol 3-phosphate) by esterifying an acyl-group to the sn-2 position of the glycerol backbone. PA is then transferred to the inner mitochondrial membrane to continue cardiolipin synthesis. Fourth, magnesium-dependent phosphatidate cytidylyltransferase catalyzes the conversion of PA into CDP-diacylglycerol. Fifth, CDP-diacylglycerol--glycerol-3-phosphate 3-phosphatidyltransferase synthesizes phosphatidylglycerophosphate (PGP). Sixth, phosphatidylglycerophosphatase and protein-tyrosine phosphatase dephosphorylates PGP to form phosphatidylglycerol (PG). Last, cardiolipin synthase catalyzes the synthesis of cardiolipin by transferring a phosphatidyl group from a second CDP-diacylglycerol to PG. It requires a divalent metal cation cofactor.

References:
PMID 16678169, PMID 21173190, PMID 22409430, PMID 18238778, PMID 24549054, PMID 7772607, PMID 14702039, PMID 17974005